Enterobacter_aerogenes (ChildrenGutMicrobialGEMs): genome-scale metabolic model of Klebsiella aerogenes

The model has 1547 reactions, 1289 metabolites and 1207 genes. Metabolites by compartment: cytosol 1131, extracellular 158.

Subsystems (reactions, genes):
- Reactions with no subsystem: 642, 628
- Exchange and demand reactions: 162, 0
- Purine metabolism: 67, 48
- Pyrimidine metabolism: 63, 42
- Arginine and proline metabolism: 32, 39
- Fatty acid biosynthesis: 31, 16
- Glycine, serine and threonine metabolism: 26, 33
- Porphyrin and chlorophyll metabolism: 25, 18
- Cysteine and methionine metabolism: 23, 24
- Glycolysis / Gluconeogenesis: 22, 48
- Phenylalanine, tyrosine and tryptophan biosynthesis: 20, 23
- Alanine, aspartate and glutamate metabolism: 18, 31
- Lipopolysaccharide biosynthesis: 18, 20
- Fatty acid elongation: 18, 8
- Pentose and glucuronate interconversions: 16, 20
- Pentose phosphate pathway: 16, 23
- Amino sugar and nucleotide sugar metabolism: 15, 15
- Folate biosynthesis: 15, 11
- Histidine metabolism: 15, 17
- Ubiquinone and other terpenoid-quinone biosynthesis: 15, 16
- Nicotinate and nicotinamide metabolism: 15, 16
- Pyruvate metabolism: 15, 29
- Terpenoid backbone biosynthesis: 13, 8
- Vitamin B6 metabolism: 12, 11
- Galactose metabolism: 12, 13
- Pantothenate and CoA biosynthesis: 12, 11
- Glyoxylate and dicarboxylate metabolism: 12, 25
- Citrate cycle (TCA cycle): 11, 13
- Valine, leucine and isoleucine biosynthesis: 10, 8
- Benzoate degradation: 9, 11
- Starch and sucrose metabolism: 9, 15
- Riboflavin metabolism: 9, 5
- Tyrosine metabolism: 9, 8
- Propanoate metabolism: 8, 11
- Lysine biosynthesis: 8, 6
- Glutathione metabolism: 8, 13
- Thiamine metabolism: 7, 6
- Valine, leucine and isoleucine degradation: 7, 7
- One carbon pool by folate: 7, 5
- Streptomycin biosynthesis: 6, 10
- Phenylalanine metabolism: 6, 11
- Fructose and mannose metabolism: 6, 6
- Peptidoglycan biosynthesis: 6, 4
- Ascorbate and aldarate metabolism: 6, 5
- Glycerolipid metabolism: 5, 16
- Glycerophospholipid metabolism: 5, 7
- Inositol phosphate metabolism: 5, 5
- Fatty acid degradation: 4, 8
- Taurine and hypotaurine metabolism: 3, 4
- Lysine degradation: 3, 4
- Sulfur metabolism: 3, 4
- Naphthalene degradation: 3, 1
- D-Glutamine and D-glutamate metabolism: 3, 3
- Methane metabolism: 3, 6
- beta-Alanine metabolism: 3, 3
- Biotin metabolism: 3, 5
- Synthesis and degradation of ketone bodies: 2, 3
- Biosynthesis of siderophore group nonribosomal peptides: 2, 3
- Butanoate metabolism: 2, 2
- Phosphonate and phosphinate metabolism: 2, 2
- Carbon fixation in photosynthetic organisms: 2, 6
- Lipoic acid metabolism: 1, 3
- Polycyclic aromatic hydrocarbon degradation: 1, 1
- Aminobenzoate degradation: 1, 1
- Selenocompound metabolism: 1, 1
- Dioxin degradation: 1, 1
- Carbon metabolism: 1, 2
- Butirosin and neomycin biosynthesis: 1, 1
- Cyanoamino acid metabolism: 1, 2
- Carbon fixation pathways in prokaryotes: 1, 9
- D-Alanine metabolism: 1, 2
- Nitrogen metabolism: 1, 0
- Tropane, piperidine and pyridine alkaloid biosynthesis: 1, 0

Biomass reaction GramNegativeBiomass auto biomass: 0.200831 L-Aspartate + 0.211073 L-Threonine + 0.50987 Glycine + 40.1102 ATP + 0.0175729 dCTP + 0.00309647 CoA + 0.246697 L-Arginine + 35.5403 H2O + 0.00309647 NAD + 0.0144669 TTP + 0.127801 L-Methionine + 0.427934 L-Alanine + 0.00309647 ACP + 0.00309647 NADP + 0.00309647 Pyridoxal phosphate + 0.352233 L-Valine + 0.00309647 Mg + 0.00309647 Menaquinone 8 + 0.135407 GTP + 0.219088 L-Glutamate + 0.0175729 dGTP + 0.285438 L-Lysine + 0.0761465 L-Cysteine + 0.010648 Dianteisoheptadecanoylphosphatidylglycerol + 0.00309647 Spermidine + 0.179456 L-Serine + 0.00309647 Siroheme + 0.00309647 Fe2+ + 0.0841036 CTP + 0.184355 L-Proline + 0.0250106 Bactoprenyl diphosphate + 0.0250106 Peptidoglycan polymer (n subunits) + 0.00309647 Sulfate + 0.00309647 Putrescine + 0.00309647 Ubiquinone-8 + 0.219088 L-Glutamine + 0.0144669 dATP + 0.00309647 GSH + 0.00309647 Mn2+ + 0.375389 L-Leucine + 0.120677 L-Tyrosine + 0.00309647 Tetrahydrofolate + 0.0792636 L-Histidine + 0.00309647 K+ + Protein biosynthesis + 0.00309647 5-Methyltetrahydrofolate + 0.0908319 UTP + 0.00309647 10-Formyltetrahydrofolate + DNA replication + 0.00309647 FAD + 0.200831 L-Asparagine + 0.00309647 S-Adenosyl-L-methionine + 0.010648 Isoheptadecanoylcardiolipin (B. subtilis) + 0.010648 Diisoheptadecanoylphosphatidylglycerol + 0.010648 Anteisoheptadecanoylcardiolipin (B. subtilis) + 0.0472019 L-Tryptophan + 0.154519 L-Phenylalanine + 0.00309647 TPP + 0.00309647 Calomide + 0.00309647 Riboflavin + RNA transcription + 0.241799 L-Isoleucine + 0.00309647 Heme + 0.010648 Dianteisoheptadecanoylphosphatidylethanolamine + 0.00309647 2-Demethylmenaquinone 8 + 0.00309647 fe3 + 0.00309647 Cl- + 0.010648 Diisoheptadecanoylphosphatidylethanolamine + 0.010648 phosphatidylethanolamine dioctadecanoyl + 0.00309647 Zn2+ + 0.00309647 Ca2+ + 0.00309647 Cu2+ + 0.00309647 Co2+ + 0.010648 Stearoylcardiolipin (B. subtilis) + 0.010648 Phosphatidylglycerol dioctadecanoyl + 0.0250106 core oligosaccharide lipid A => 0.484598 PPi + 40 H+ + 40 ADP + 39.9969 Phosphate + 0.0250106 Peptidoglycan polymer (n-1 subunits) + 0.00309647 apo-ACP + 0.00309647 Dimethylbenzimidazole + 0.00309647 Cobinamide + Biomass